Model Exported from COBRA Toolbox (hongzhonglu/yeast_GEM_multi_omics_analysis): SLIME reaction (part 1 of 2)
Organism: Saccharomyces cerevisiae S288C
188 reactions.

1. inositol-P-ceramide B' (C24) [Golgi] SLIME rxn
   inositol-P-ceramide B' (C24) -> 0.910264 inositol-P-ceramide backbone + 0.284483 C18:0 chain + 0.368644 C24:0 chain  (cytoplasm)
   Note: pseudo-reaction part of the SLIMEr formalism (PR #112); units in mg/gDWh

2. lipid chain pseudoreaction
   0.00808584 C16:0 chain + 0.0237302 C16:1 chain + 0.00226632 C18:0 chain + 0.00870664 C18:1 chain -> lipid chain  (cytoplasm)
   Note: pseudo-reaction part of the SLIMEr formalism (PR #112); units in mg/gDWh

3. inositol-P-ceramide B' (C26) [Golgi] SLIME rxn
   inositol-P-ceramide B' (C26) -> 0.938317 inositol-P-ceramide backbone + 0.284483 C18:0 chain + 0.396698 C26:0 chain  (cytoplasm)
   Note: pseudo-reaction part of the SLIMEr formalism (PR #112); units in mg/gDWh

4. inositol-P-ceramide C (C24) [Golgi] SLIME rxn
   inositol-P-ceramide C (C24) -> 0.926263 inositol-P-ceramide backbone + 0.284483 C18:0 chain + 0.368644 C24:0 chain  (cytoplasm)
   Note: pseudo-reaction part of the SLIMEr formalism (PR #112); units in mg/gDWh

5. inositol-P-ceramide C (C26) [Golgi] SLIME rxn
   inositol-P-ceramide C (C26) -> 0.954317 inositol-P-ceramide backbone + 0.284483 C18:0 chain + 0.396698 C26:0 chain  (cytoplasm)
   Note: pseudo-reaction part of the SLIMEr formalism (PR #112); units in mg/gDWh

6. inositol-P-ceramide A (C24) [Golgi] SLIME rxn
   inositol-P-ceramide A (C24) -> 0.894264 inositol-P-ceramide backbone + 0.284483 C18:0 chain + 0.368644 C24:0 chain  (cytoplasm)
   Note: pseudo-reaction part of the SLIMEr formalism (PR #112); units in mg/gDWh

7. inositol-P-ceramide A (C26) [Golgi] SLIME rxn
   inositol-P-ceramide A (C26) -> 0.922318 inositol-P-ceramide backbone + 0.284483 C18:0 chain + 0.396698 C26:0 chain  (cytoplasm)
   Note: pseudo-reaction part of the SLIMEr formalism (PR #112); units in mg/gDWh

8. inositol-P-ceramide B (C24) [Golgi] SLIME rxn
   inositol-P-ceramide B (C24) -> 0.910264 inositol-P-ceramide backbone + 0.284483 C18:0 chain + 0.368644 C24:0 chain  (cytoplasm)
   Note: pseudo-reaction part of the SLIMEr formalism (PR #112); units in mg/gDWh

9. inositol-P-ceramide B (C26) [Golgi] SLIME rxn
   inositol-P-ceramide B (C26) -> 0.938317 inositol-P-ceramide backbone + 0.284483 C18:0 chain + 0.396698 C26:0 chain  (cytoplasm)
   Note: pseudo-reaction part of the SLIMEr formalism (PR #112); units in mg/gDWh

10. inositol-P-ceramide D (C24) [Golgi] SLIME rxn
   inositol-P-ceramide D (C24) -> 0.942262 inositol-P-ceramide backbone + 0.284483 C18:0 chain + 0.368644 C24:0 chain  (cytoplasm)
   Note: pseudo-reaction part of the SLIMEr formalism (PR #112); units in mg/gDWh

11. inositol-P-ceramide D (C26) [Golgi] SLIME rxn
   inositol-P-ceramide D (C26) -> 0.970316 inositol-P-ceramide backbone + 0.284483 C18:0 chain + 0.396698 C26:0 chain  (cytoplasm)
   Note: pseudo-reaction part of the SLIMEr formalism (PR #112); units in mg/gDWh

12. inositol phosphomannosylinositol phosphoceramide A (C24) [Golgi] SLIME rxn
   inositol phosphomannosylinositol phosphoceramide A (C24) -> 1.29853 inositol phosphomannosylinositol phosphoceramide backbone + 0.284483 C18:0 chain + 0.368644 C24:0 chain  (cytoplasm)
   Note: pseudo-reaction part of the SLIMEr formalism (PR #112); units in mg/gDWh

13. inositol phosphomannosylinositol phosphoceramide A (C26) [Golgi] SLIME rxn
   inositol phosphomannosylinositol phosphoceramide A (C26) -> 1.32658 inositol phosphomannosylinositol phosphoceramide backbone + 0.284483 C18:0 chain + 0.396698 C26:0 chain  (cytoplasm)
   Note: pseudo-reaction part of the SLIMEr formalism (PR #112); units in mg/gDWh

14. inositol phosphomannosylinositol phosphoceramide B' (C24) [Golgi] SLIME rxn
   inositol phosphomannosylinositol phosphoceramide B' (C24) -> 1.31453 inositol phosphomannosylinositol phosphoceramide backbone + 0.284483 C18:0 chain + 0.368644 C24:0 chain  (cytoplasm)
   Note: pseudo-reaction part of the SLIMEr formalism (PR #112); units in mg/gDWh

15. inositol phosphomannosylinositol phosphoceramide B' (C26) [Golgi] SLIME rxn
   inositol phosphomannosylinositol phosphoceramide B' (C26) -> 1.34258 inositol phosphomannosylinositol phosphoceramide backbone + 0.284483 C18:0 chain + 0.396698 C26:0 chain  (cytoplasm)
   Note: pseudo-reaction part of the SLIMEr formalism (PR #112); units in mg/gDWh

16. inositol phosphomannosylinositol phosphoceramide B (C24) [Golgi] SLIME rxn
   inositol phosphomannosylinositol phosphoceramide B (C24) -> 1.31453 inositol phosphomannosylinositol phosphoceramide backbone + 0.284483 C18:0 chain + 0.368644 C24:0 chain  (cytoplasm)
   Note: pseudo-reaction part of the SLIMEr formalism (PR #112); units in mg/gDWh

17. inositol phosphomannosylinositol phosphoceramide B (C26) [Golgi] SLIME rxn
   inositol phosphomannosylinositol phosphoceramide B (C26) -> 1.34258 inositol phosphomannosylinositol phosphoceramide backbone + 0.284483 C18:0 chain + 0.396698 C26:0 chain  (cytoplasm)
   Note: pseudo-reaction part of the SLIMEr formalism (PR #112); units in mg/gDWh

18. inositol phosphomannosylinositol phosphoceramide C (C24) [Golgi] SLIME rxn
   inositol phosphomannosylinositol phosphoceramide C (C24) -> 1.33053 inositol phosphomannosylinositol phosphoceramide backbone + 0.284483 C18:0 chain + 0.368644 C24:0 chain  (cytoplasm)
   Note: pseudo-reaction part of the SLIMEr formalism (PR #112); units in mg/gDWh

19. inositol phosphomannosylinositol phosphoceramide C (C26) [Golgi] SLIME rxn
   inositol phosphomannosylinositol phosphoceramide C (C26) -> 1.35858 inositol phosphomannosylinositol phosphoceramide backbone + 0.284483 C18:0 chain + 0.396698 C26:0 chain  (cytoplasm)
   Note: pseudo-reaction part of the SLIMEr formalism (PR #112); units in mg/gDWh

20. inositol phosphomannosylinositol phosphoceramide D (C24) [Golgi] SLIME rxn
   inositol phosphomannosylinositol phosphoceramide D (C24) -> 1.34653 inositol phosphomannosylinositol phosphoceramide backbone + 0.284483 C18:0 chain + 0.368644 C24:0 chain  (cytoplasm)
   Note: pseudo-reaction part of the SLIMEr formalism (PR #112); units in mg/gDWh

21. inositol phosphomannosylinositol phosphoceramide D (C26) [Golgi] SLIME rxn
   inositol phosphomannosylinositol phosphoceramide D (C26) -> 1.37458 inositol phosphomannosylinositol phosphoceramide backbone + 0.284483 C18:0 chain + 0.396698 C26:0 chain  (cytoplasm)
   Note: pseudo-reaction part of the SLIMEr formalism (PR #112); units in mg/gDWh

22. mannosylinositol phosphorylceramide B' (C24) [Golgi] SLIME rxn
   mannosylinositol phosphorylceramide B' (C24) -> 1.07241 mannosylinositol phosphorylceramide backbone + 0.284483 C18:0 chain + 0.368644 C24:0 chain  (cytoplasm)
   Note: pseudo-reaction part of the SLIMEr formalism (PR #112); units in mg/gDWh

23. mannosylinositol phosphorylceramide B' (C26) [Golgi] SLIME rxn
   mannosylinositol phosphorylceramide B' (C26) -> 1.10046 mannosylinositol phosphorylceramide backbone + 0.284483 C18:0 chain + 0.396698 C26:0 chain  (cytoplasm)
   Note: pseudo-reaction part of the SLIMEr formalism (PR #112); units in mg/gDWh

24. mannosylinositol phosphorylceramide C (C24) [Golgi] SLIME rxn
   mannosylinositol phosphorylceramide C (C24) -> 1.08841 mannosylinositol phosphorylceramide backbone + 0.284483 C18:0 chain + 0.368644 C24:0 chain  (cytoplasm)
   Note: pseudo-reaction part of the SLIMEr formalism (PR #112); units in mg/gDWh

25. mannosylinositol phosphorylceramide C (C26) [Golgi] SLIME rxn
   mannosylinositol phosphorylceramide C (C26) -> 1.11646 mannosylinositol phosphorylceramide backbone + 0.284483 C18:0 chain + 0.396698 C26:0 chain  (cytoplasm)
   Note: pseudo-reaction part of the SLIMEr formalism (PR #112); units in mg/gDWh

26. mannosylinositol phosphorylceramide A (C24) [Golgi] SLIME rxn
   mannosylinositol phosphorylceramide A (C24) -> 1.05641 mannosylinositol phosphorylceramide backbone + 0.284483 C18:0 chain + 0.368644 C24:0 chain  (cytoplasm)
   Note: pseudo-reaction part of the SLIMEr formalism (PR #112); units in mg/gDWh

27. mannosylinositol phosphorylceramide A (C26) [Golgi] SLIME rxn
   mannosylinositol phosphorylceramide A (C26) -> 1.08446 mannosylinositol phosphorylceramide backbone + 0.284483 C18:0 chain + 0.396698 C26:0 chain  (cytoplasm)
   Note: pseudo-reaction part of the SLIMEr formalism (PR #112); units in mg/gDWh

28. mannosylinositol phosphorylceramide B (C24) [Golgi] SLIME rxn
   mannosylinositol phosphorylceramide B (C24) -> 1.07241 mannosylinositol phosphorylceramide backbone + 0.284483 C18:0 chain + 0.368644 C24:0 chain  (cytoplasm)
   Note: pseudo-reaction part of the SLIMEr formalism (PR #112); units in mg/gDWh

29. mannosylinositol phosphorylceramide B (C26) [Golgi] SLIME rxn
   mannosylinositol phosphorylceramide B (C26) -> 1.10046 mannosylinositol phosphorylceramide backbone + 0.284483 C18:0 chain + 0.396698 C26:0 chain  (cytoplasm)
   Note: pseudo-reaction part of the SLIMEr formalism (PR #112); units in mg/gDWh

30. mannosylinositol phosphorylceramide D (C24) [Golgi] SLIME rxn
   mannosylinositol phosphorylceramide D (C24) -> 1.1044 mannosylinositol phosphorylceramide backbone + 0.284483 C18:0 chain + 0.368644 C24:0 chain  (cytoplasm)
   Note: pseudo-reaction part of the SLIMEr formalism (PR #112); units in mg/gDWh

31. mannosylinositol phosphorylceramide D (C26) [Golgi] SLIME rxn
   mannosylinositol phosphorylceramide D (C26) -> 1.13246 mannosylinositol phosphorylceramide backbone + 0.284483 C18:0 chain + 0.396698 C26:0 chain  (cytoplasm)
   Note: pseudo-reaction part of the SLIMEr formalism (PR #112); units in mg/gDWh

32. 1-phosphatidyl-1D-myo-inositol (1-16:0, 2-16:1) [cytoplasm] SLIME rxn
   1-phosphatidyl-1D-myo-inositol (1-16:0, 2-16:1) -> 0.809028 1-phosphatidyl-1D-myo-inositol backbone + 0.256429 C16:0 chain + 0.254413 C16:1 chain  (cytoplasm)
   Note: pseudo-reaction part of the SLIMEr formalism (PR #112); units in mg/gDWh

33. lipid backbone pseudoreaction
   0.0069103 1-phosphatidyl-1D-myo-inositol backbone + 0.0265829 ergosterol + 0.0068058 ergosterol ester backbone + 0.0014801 fatty acid backbone + 0.0059508 phosphatidyl-L-serine backbone + 0.025783 phosphatidylcholine backbone + 0.0069293 phosphatidylethanolamine backbone + 0.0068571 triglyceride backbone -> lipid backbone  (cytoplasm)
   Note: pseudo-reaction part of the SLIMEr formalism (PR #112); units in mg/gDWh

34. 1-phosphatidyl-1D-myo-inositol (1-16:1, 2-16:1) [cytoplasm] SLIME rxn
   1-phosphatidyl-1D-myo-inositol (1-16:1, 2-16:1) -> 0.807012 1-phosphatidyl-1D-myo-inositol backbone + 0.508826 C16:1 chain  (cytoplasm)
   Note: pseudo-reaction part of the SLIMEr formalism (PR #112); units in mg/gDWh

35. 1-phosphatidyl-1D-myo-inositol (1-18:0, 2-16:1) [cytoplasm] SLIME rxn
   1-phosphatidyl-1D-myo-inositol (1-18:0, 2-16:1) -> 0.837082 1-phosphatidyl-1D-myo-inositol backbone + 0.254413 C16:1 chain + 0.284483 C18:0 chain  (cytoplasm)
   Note: pseudo-reaction part of the SLIMEr formalism (PR #112); units in mg/gDWh

36. 1-phosphatidyl-1D-myo-inositol (1-18:1, 2-16:1) [cytoplasm] SLIME rxn
   1-phosphatidyl-1D-myo-inositol (1-18:1, 2-16:1) -> 0.835066 1-phosphatidyl-1D-myo-inositol backbone + 0.254413 C16:1 chain + 0.282467 C18:1 chain  (cytoplasm)
   Note: pseudo-reaction part of the SLIMEr formalism (PR #112); units in mg/gDWh

37. 1-phosphatidyl-1D-myo-inositol (1-16:0, 2-18:1) [cytoplasm] SLIME rxn
   1-phosphatidyl-1D-myo-inositol (1-16:0, 2-18:1) -> 0.837082 1-phosphatidyl-1D-myo-inositol backbone + 0.256429 C16:0 chain + 0.282467 C18:1 chain  (cytoplasm)
   Note: pseudo-reaction part of the SLIMEr formalism (PR #112); units in mg/gDWh

38. 1-phosphatidyl-1D-myo-inositol (1-16:1, 2-18:1) [cytoplasm] SLIME rxn
   1-phosphatidyl-1D-myo-inositol (1-16:1, 2-18:1) -> 0.835066 1-phosphatidyl-1D-myo-inositol backbone + 0.254413 C16:1 chain + 0.282467 C18:1 chain  (cytoplasm)
   Note: pseudo-reaction part of the SLIMEr formalism (PR #112); units in mg/gDWh

39. 1-phosphatidyl-1D-myo-inositol (1-18:0, 2-18:1) [cytoplasm] SLIME rxn
   1-phosphatidyl-1D-myo-inositol (1-18:0, 2-18:1) -> 0.865136 1-phosphatidyl-1D-myo-inositol backbone + 0.284483 C18:0 chain + 0.282467 C18:1 chain  (cytoplasm)
   Note: pseudo-reaction part of the SLIMEr formalism (PR #112); units in mg/gDWh

40. 1-phosphatidyl-1D-myo-inositol (1-18:1, 2-18:1) [cytoplasm] SLIME rxn
   1-phosphatidyl-1D-myo-inositol (1-18:1, 2-18:1) -> 0.86312 1-phosphatidyl-1D-myo-inositol backbone + 0.564934 C18:1 chain  (cytoplasm)
   Note: pseudo-reaction part of the SLIMEr formalism (PR #112); units in mg/gDWh

41. ergosteryl palmitoleate [endoplasmic reticulum membrane] SLIME rxn
   ergosteryl palmitoleate -> 0.633054 ergosterol ester backbone + 0.254413 C16:1 chain  (cytoplasm)
   Note: pseudo-reaction part of the SLIMEr formalism (PR #112); units in mg/gDWh

42. ergosteryl oleate [endoplasmic reticulum membrane] SLIME rxn
   ergosteryl oleate -> 0.661108 ergosterol ester backbone + 0.282467 C18:1 chain  (cytoplasm)
   Note: pseudo-reaction part of the SLIMEr formalism (PR #112); units in mg/gDWh

43. palmitate [cytoplasm] SLIME rxn
   palmitate -> 0.255421 fatty acid backbone + 0.256429 C16:0 chain  (cytoplasm)
   Note: pseudo-reaction part of the SLIMEr formalism (PR #112); units in mg/gDWh

44. palmitoleate [cytoplasm] SLIME rxn
   palmitoleate -> 0.253405 fatty acid backbone + 0.254413 C16:1 chain  (cytoplasm)
   Note: pseudo-reaction part of the SLIMEr formalism (PR #112); units in mg/gDWh

45. stearate [cytoplasm] SLIME rxn
   stearate -> 0.283475 fatty acid backbone + 0.284483 C18:0 chain  (cytoplasm)
   Note: pseudo-reaction part of the SLIMEr formalism (PR #112); units in mg/gDWh

46. oleate [cytoplasm] SLIME rxn
   oleate -> 0.281459 fatty acid backbone + 0.282467 C18:1 chain  (cytoplasm)
   Note: pseudo-reaction part of the SLIMEr formalism (PR #112); units in mg/gDWh

47. phosphatidyl-L-serine (1-16:0, 2-16:1) [endoplasmic reticulum membrane] SLIME rxn
   phosphatidyl-L-serine (1-16:0, 2-16:1) -> 0.733964 phosphatidyl-L-serine backbone + 0.256429 C16:0 chain + 0.254413 C16:1 chain  (cytoplasm)
   Note: pseudo-reaction part of the SLIMEr formalism (PR #112); units in mg/gDWh

48. phosphatidyl-L-serine (1-16:1, 2-16:1) [endoplasmic reticulum membrane] SLIME rxn
   phosphatidyl-L-serine (1-16:1, 2-16:1) -> 0.731948 phosphatidyl-L-serine backbone + 0.508826 C16:1 chain  (cytoplasm)
   Note: pseudo-reaction part of the SLIMEr formalism (PR #112); units in mg/gDWh

49. phosphatidyl-L-serine (1-18:0, 2-16:1) [endoplasmic reticulum membrane] SLIME rxn
   phosphatidyl-L-serine (1-18:0, 2-16:1) -> 0.762018 phosphatidyl-L-serine backbone + 0.254413 C16:1 chain + 0.284483 C18:0 chain  (cytoplasm)
   Note: pseudo-reaction part of the SLIMEr formalism (PR #112); units in mg/gDWh

50. phosphatidyl-L-serine (1-18:1, 2-16:1) [endoplasmic reticulum membrane] SLIME rxn
   phosphatidyl-L-serine (1-18:1, 2-16:1) -> 0.760002 phosphatidyl-L-serine backbone + 0.254413 C16:1 chain + 0.282467 C18:1 chain  (cytoplasm)
   Note: pseudo-reaction part of the SLIMEr formalism (PR #112); units in mg/gDWh

51. phosphatidyl-L-serine (1-16:0, 2-18:1) [endoplasmic reticulum membrane] SLIME rxn
   phosphatidyl-L-serine (1-16:0, 2-18:1) -> 0.762018 phosphatidyl-L-serine backbone + 0.256429 C16:0 chain + 0.282467 C18:1 chain  (cytoplasm)
   Note: pseudo-reaction part of the SLIMEr formalism (PR #112); units in mg/gDWh

52. phosphatidyl-L-serine (1-16:1, 2-18:1) [endoplasmic reticulum membrane] SLIME rxn
   phosphatidyl-L-serine (1-16:1, 2-18:1) -> 0.760002 phosphatidyl-L-serine backbone + 0.254413 C16:1 chain + 0.282467 C18:1 chain  (cytoplasm)
   Note: pseudo-reaction part of the SLIMEr formalism (PR #112); units in mg/gDWh

53. phosphatidyl-L-serine (1-18:0, 2-18:1) [endoplasmic reticulum membrane] SLIME rxn
   phosphatidyl-L-serine (1-18:0, 2-18:1) -> 0.790072 phosphatidyl-L-serine backbone + 0.284483 C18:0 chain + 0.282467 C18:1 chain  (cytoplasm)
   Note: pseudo-reaction part of the SLIMEr formalism (PR #112); units in mg/gDWh

54. phosphatidyl-L-serine (1-18:1, 2-18:1) [endoplasmic reticulum membrane] SLIME rxn
   phosphatidyl-L-serine (1-18:1, 2-18:1) -> 0.788056 phosphatidyl-L-serine backbone + 0.564934 C18:1 chain  (cytoplasm)
   Note: pseudo-reaction part of the SLIMEr formalism (PR #112); units in mg/gDWh

55. phosphatidylcholine (1-16:0, 2-16:1) [endoplasmic reticulum membrane] SLIME rxn
   phosphatidylcholine (1-16:0, 2-16:1) -> 0.732035 phosphatidylcholine backbone + 0.256429 C16:0 chain + 0.254413 C16:1 chain  (cytoplasm)
   Note: pseudo-reaction part of the SLIMEr formalism (PR #112); units in mg/gDWh

56. phosphatidylcholine (1-16:1, 2-16:1) [endoplasmic reticulum membrane] SLIME rxn
   phosphatidylcholine (1-16:1, 2-16:1) -> 0.730019 phosphatidylcholine backbone + 0.508826 C16:1 chain  (cytoplasm)
   Note: pseudo-reaction part of the SLIMEr formalism (PR #112); units in mg/gDWh

57. phosphatidylcholine (1-18:0, 2-16:1) [endoplasmic reticulum membrane] SLIME rxn
   phosphatidylcholine (1-18:0, 2-16:1) -> 0.744089 phosphatidylcholine backbone + 0.254413 C16:1 chain + 0.284483 C18:0 chain  (cytoplasm)
   Note: pseudo-reaction part of the SLIMEr formalism (PR #112); units in mg/gDWh

58. phosphatidylcholine (1-18:1, 2-16:1) [endoplasmic reticulum membrane] SLIME rxn
   phosphatidylcholine (1-18:1, 2-16:1) -> 0.742074 phosphatidylcholine backbone + 0.254413 C16:1 chain + 0.282467 C18:1 chain  (cytoplasm)
   Note: pseudo-reaction part of the SLIMEr formalism (PR #112); units in mg/gDWh

59. phosphatidylcholine (1-16:0, 2-18:1) [endoplasmic reticulum membrane] SLIME rxn
   phosphatidylcholine (1-16:0, 2-18:1) -> 0.760089 phosphatidylcholine backbone + 0.256429 C16:0 chain + 0.282467 C18:1 chain  (cytoplasm)
   Note: pseudo-reaction part of the SLIMEr formalism (PR #112); units in mg/gDWh

60. phosphatidylcholine (1-16:1, 2-18:1) [endoplasmic reticulum membrane] SLIME rxn
   phosphatidylcholine (1-16:1, 2-18:1) -> 0.758073 phosphatidylcholine backbone + 0.254413 C16:1 chain + 0.282467 C18:1 chain  (cytoplasm)
   Note: pseudo-reaction part of the SLIMEr formalism (PR #112); units in mg/gDWh

61. phosphatidylcholine (1-18:0, 2-18:1) [endoplasmic reticulum membrane] SLIME rxn
   phosphatidylcholine (1-18:0, 2-18:1) -> 0.772143 phosphatidylcholine backbone + 0.284483 C18:0 chain + 0.282467 C18:1 chain  (cytoplasm)
   Note: pseudo-reaction part of the SLIMEr formalism (PR #112); units in mg/gDWh

62. phosphatidylcholine (1-18:1, 2-18:1) [endoplasmic reticulum membrane] SLIME rxn
   phosphatidylcholine (1-18:1, 2-18:1) -> 0.770127 phosphatidylcholine backbone + 0.564934 C18:1 chain  (cytoplasm)
   Note: pseudo-reaction part of the SLIMEr formalism (PR #112); units in mg/gDWh

63. phosphatidylethanolamine (1-16:0, 2-16:1) [endoplasmic reticulum membrane] SLIME rxn
   phosphatidylethanolamine (1-16:0, 2-16:1) -> 0.689954 phosphatidylethanolamine backbone + 0.256429 C16:0 chain + 0.254413 C16:1 chain  (cytoplasm)
   Note: pseudo-reaction part of the SLIMEr formalism (PR #112); units in mg/gDWh

64. phosphatidylethanolamine (1-16:1, 2-16:1) [endoplasmic reticulum membrane] SLIME rxn
   phosphatidylethanolamine (1-16:1, 2-16:1) -> 0.687939 phosphatidylethanolamine backbone + 0.508826 C16:1 chain  (cytoplasm)
   Note: pseudo-reaction part of the SLIMEr formalism (PR #112); units in mg/gDWh

65. phosphatidylethanolamine (1-18:0, 2-16:1) [endoplasmic reticulum membrane] SLIME rxn
   phosphatidylethanolamine (1-18:0, 2-16:1) -> 0.718008 phosphatidylethanolamine backbone + 0.254413 C16:1 chain + 0.284483 C18:0 chain  (cytoplasm)
   Note: pseudo-reaction part of the SLIMEr formalism (PR #112); units in mg/gDWh

66. phosphatidylethanolamine (1-18:1, 2-16:1) [endoplasmic reticulum membrane] SLIME rxn
   phosphatidylethanolamine (1-18:1, 2-16:1) -> 0.715992 phosphatidylethanolamine backbone + 0.254413 C16:1 chain + 0.282467 C18:1 chain  (cytoplasm)
   Note: pseudo-reaction part of the SLIMEr formalism (PR #112); units in mg/gDWh

67. phosphatidylethanolamine (1-16:0, 2-18:1) [endoplasmic reticulum membrane] SLIME rxn
   phosphatidylethanolamine (1-16:0, 2-18:1) -> 0.718008 phosphatidylethanolamine backbone + 0.256429 C16:0 chain + 0.282467 C18:1 chain  (cytoplasm)
   Note: pseudo-reaction part of the SLIMEr formalism (PR #112); units in mg/gDWh

68. phosphatidylethanolamine (1-16:1, 2-18:1) [endoplasmic reticulum membrane] SLIME rxn
   phosphatidylethanolamine (1-16:1, 2-18:1) -> 0.715992 phosphatidylethanolamine backbone + 0.254413 C16:1 chain + 0.282467 C18:1 chain  (cytoplasm)
   Note: pseudo-reaction part of the SLIMEr formalism (PR #112); units in mg/gDWh

69. phosphatidylethanolamine (1-18:0, 2-18:1) [endoplasmic reticulum membrane] SLIME rxn
   phosphatidylethanolamine (1-18:0, 2-18:1) -> 0.746062 phosphatidylethanolamine backbone + 0.284483 C18:0 chain + 0.282467 C18:1 chain  (cytoplasm)
   Note: pseudo-reaction part of the SLIMEr formalism (PR #112); units in mg/gDWh

70. phosphatidylethanolamine (1-18:1, 2-18:1) [endoplasmic reticulum membrane] SLIME rxn
   phosphatidylethanolamine (1-18:1, 2-18:1) -> 0.744046 phosphatidylethanolamine backbone + 0.564934 C18:1 chain  (cytoplasm)
   Note: pseudo-reaction part of the SLIMEr formalism (PR #112); units in mg/gDWh

71. triglyceride (1-16:0, 2-16:1, 3-16:0) [endoplasmic reticulum membrane] SLIME rxn
   triglyceride (1-16:0, 2-16:1, 3-16:0) -> 0.80532 triglyceride backbone + 0.512858 C16:0 chain + 0.254413 C16:1 chain  (cytoplasm)
   Note: pseudo-reaction part of the SLIMEr formalism (PR #112); units in mg/gDWh

72. triglyceride (1-16:0, 2-18:1, 3-16:0) [endoplasmic reticulum membrane] SLIME rxn
   triglyceride (1-16:0, 2-18:1, 3-16:0) -> 0.833373 triglyceride backbone + 0.512858 C16:0 chain + 0.282467 C18:1 chain  (cytoplasm)
   Note: pseudo-reaction part of the SLIMEr formalism (PR #112); units in mg/gDWh

73. triglyceride (1-16:1, 2-16:1, 3-16:0) [endoplasmic reticulum membrane] SLIME rxn
   triglyceride (1-16:1, 2-16:1, 3-16:0) -> 0.803304 triglyceride backbone + 0.256429 C16:0 chain + 0.508826 C16:1 chain  (cytoplasm)
   Note: pseudo-reaction part of the SLIMEr formalism (PR #112); units in mg/gDWh

74. triglyceride (1-16:1, 2-18:1, 3-16:0) [endoplasmic reticulum membrane] SLIME rxn
   triglyceride (1-16:1, 2-18:1, 3-16:0) -> 0.831358 triglyceride backbone + 0.256429 C16:0 chain + 0.254413 C16:1 chain + 0.282467 C18:1 chain  (cytoplasm)
   Note: pseudo-reaction part of the SLIMEr formalism (PR #112); units in mg/gDWh

75. triglyceride (1-18:0, 2-16:1, 3-16:0) [endoplasmic reticulum membrane] SLIME rxn
   triglyceride (1-18:0, 2-16:1, 3-16:0) -> 0.833373 triglyceride backbone + 0.256429 C16:0 chain + 0.254413 C16:1 chain + 0.284483 C18:0 chain  (cytoplasm)
   Note: pseudo-reaction part of the SLIMEr formalism (PR #112); units in mg/gDWh

76. triglyceride (1-18:0, 2-18:1, 3-16:0) [endoplasmic reticulum membrane] SLIME rxn
   triglyceride (1-18:0, 2-18:1, 3-16:0) -> 0.861427 triglyceride backbone + 0.256429 C16:0 chain + 0.284483 C18:0 chain + 0.282467 C18:1 chain  (cytoplasm)
   Note: pseudo-reaction part of the SLIMEr formalism (PR #112); units in mg/gDWh

77. triglyceride (1-18:1, 2-16:1, 3-16:0) [endoplasmic reticulum membrane] SLIME rxn
   triglyceride (1-18:1, 2-16:1, 3-16:0) -> 0.831358 triglyceride backbone + 0.256429 C16:0 chain + 0.254413 C16:1 chain + 0.282467 C18:1 chain  (cytoplasm)
   Note: pseudo-reaction part of the SLIMEr formalism (PR #112); units in mg/gDWh

78. triglyceride (1-18:1, 2-18:1, 3-16:0) [endoplasmic reticulum membrane] SLIME rxn
   triglyceride (1-18:1, 2-18:1, 3-16:0) -> 0.859411 triglyceride backbone + 0.256429 C16:0 chain + 0.564934 C18:1 chain  (cytoplasm)
   Note: pseudo-reaction part of the SLIMEr formalism (PR #112); units in mg/gDWh

79. triglyceride (1-16:0, 2-16:1, 3-16:1) [endoplasmic reticulum membrane] SLIME rxn
   triglyceride (1-16:0, 2-16:1, 3-16:1) -> 0.803304 triglyceride backbone + 0.256429 C16:0 chain + 0.508826 C16:1 chain  (cytoplasm)
   Note: pseudo-reaction part of the SLIMEr formalism (PR #112); units in mg/gDWh

80. triglyceride (1-16:0, 2-18:1, 3-16:1) [endoplasmic reticulum membrane] SLIME rxn
   triglyceride (1-16:0, 2-18:1, 3-16:1) -> 0.831358 triglyceride backbone + 0.256429 C16:0 chain + 0.254413 C16:1 chain + 0.282467 C18:1 chain  (cytoplasm)
   Note: pseudo-reaction part of the SLIMEr formalism (PR #112); units in mg/gDWh

81. triglyceride (1-16:1, 2-16:1, 3-16:1) [endoplasmic reticulum membrane] SLIME rxn
   triglyceride (1-16:1, 2-16:1, 3-16:1) -> 0.801288 triglyceride backbone + 0.763239 C16:1 chain  (cytoplasm)
   Note: pseudo-reaction part of the SLIMEr formalism (PR #112); units in mg/gDWh

82. triglyceride (1-16:1, 2-18:1, 3-16:1) [endoplasmic reticulum membrane] SLIME rxn
   triglyceride (1-16:1, 2-18:1, 3-16:1) -> 0.829342 triglyceride backbone + 0.508826 C16:1 chain + 0.282467 C18:1 chain  (cytoplasm)
   Note: pseudo-reaction part of the SLIMEr formalism (PR #112); units in mg/gDWh

83. triglyceride (1-18:0, 2-16:1, 3-16:1) [endoplasmic reticulum membrane] SLIME rxn
   triglyceride (1-18:0, 2-16:1, 3-16:1) -> 0.831358 triglyceride backbone + 0.508826 C16:1 chain + 0.284483 C18:0 chain  (cytoplasm)
   Note: pseudo-reaction part of the SLIMEr formalism (PR #112); units in mg/gDWh

84. triglyceride (1-18:0, 2-18:1, 3-16:1) [endoplasmic reticulum membrane] SLIME rxn
   triglyceride (1-18:0, 2-18:1, 3-16:1) -> 0.859411 triglyceride backbone + 0.254413 C16:1 chain + 0.284483 C18:0 chain + 0.282467 C18:1 chain  (cytoplasm)
   Note: pseudo-reaction part of the SLIMEr formalism (PR #112); units in mg/gDWh

85. triglyceride (1-18:1, 2-16:1, 3-16:1) [endoplasmic reticulum membrane] SLIME rxn
   triglyceride (1-18:1, 2-16:1, 3-16:1) -> 0.829342 triglyceride backbone + 0.508826 C16:1 chain + 0.282467 C18:1 chain  (cytoplasm)
   Note: pseudo-reaction part of the SLIMEr formalism (PR #112); units in mg/gDWh

86. triglyceride (1-18:1, 2-18:1, 3-16:1) [endoplasmic reticulum membrane] SLIME rxn
   triglyceride (1-18:1, 2-18:1, 3-16:1) -> 0.857395 triglyceride backbone + 0.254413 C16:1 chain + 0.564934 C18:1 chain  (cytoplasm)
   Note: pseudo-reaction part of the SLIMEr formalism (PR #112); units in mg/gDWh

87. triglyceride (1-16:0, 2-16:1, 3-18:0) [endoplasmic reticulum membrane] SLIME rxn
   triglyceride (1-16:0, 2-16:1, 3-18:0) -> 0.833373 triglyceride backbone + 0.256429 C16:0 chain + 0.254413 C16:1 chain + 0.284483 C18:0 chain  (cytoplasm)
   Note: pseudo-reaction part of the SLIMEr formalism (PR #112); units in mg/gDWh

88. triglyceride (1-16:0, 2-18:1, 3-18:0) [endoplasmic reticulum membrane] SLIME rxn
   triglyceride (1-16:0, 2-18:1, 3-18:0) -> 0.861427 triglyceride backbone + 0.256429 C16:0 chain + 0.284483 C18:0 chain + 0.282467 C18:1 chain  (cytoplasm)
   Note: pseudo-reaction part of the SLIMEr formalism (PR #112); units in mg/gDWh

89. triglyceride (1-16:1, 2-16:1, 3-18:0) [endoplasmic reticulum membrane] SLIME rxn
   triglyceride (1-16:1, 2-16:1, 3-18:0) -> 0.831358 triglyceride backbone + 0.508826 C16:1 chain + 0.284483 C18:0 chain  (cytoplasm)
   Note: pseudo-reaction part of the SLIMEr formalism (PR #112); units in mg/gDWh

90. triglyceride (1-16:1, 2-18:1, 3-18:0) [endoplasmic reticulum membrane] SLIME rxn
   triglyceride (1-16:1, 2-18:1, 3-18:0) -> 0.859411 triglyceride backbone + 0.254413 C16:1 chain + 0.284483 C18:0 chain + 0.282467 C18:1 chain  (cytoplasm)
   Note: pseudo-reaction part of the SLIMEr formalism (PR #112); units in mg/gDWh

91. triglyceride (1-18:0, 2-16:1, 3-18:0) [endoplasmic reticulum membrane] SLIME rxn
   triglyceride (1-18:0, 2-16:1, 3-18:0) -> 0.861427 triglyceride backbone + 0.254413 C16:1 chain + 0.568965 C18:0 chain  (cytoplasm)
   Note: pseudo-reaction part of the SLIMEr formalism (PR #112); units in mg/gDWh

92. triglyceride (1-18:0, 2-18:1, 3-18:0) [endoplasmic reticulum membrane] SLIME rxn
   triglyceride (1-18:0, 2-18:1, 3-18:0) -> 0.889481 triglyceride backbone + 0.568965 C18:0 chain + 0.282467 C18:1 chain  (cytoplasm)
   Note: pseudo-reaction part of the SLIMEr formalism (PR #112); units in mg/gDWh

93. triglyceride (1-18:1, 2-16:1, 3-18:0) [endoplasmic reticulum membrane] SLIME rxn
   triglyceride (1-18:1, 2-16:1, 3-18:0) -> 0.859411 triglyceride backbone + 0.254413 C16:1 chain + 0.284483 C18:0 chain + 0.282467 C18:1 chain  (cytoplasm)
   Note: pseudo-reaction part of the SLIMEr formalism (PR #112); units in mg/gDWh